Biopterin metabolism in Homo sapiens
Subsystem of blankName (saracardoso/Metabolic_Models), a genome-scale metabolic model of Homo sapiens. It holds 27 reactions and 12 genes.

- GTP + H2O -> 6-[(1S,2R)-1,2-dihydroxy-3-triphosphooxypropyl]-7,8-dihydropterin + formate + H+ in the cytosol. MAR04160 (EC 3.5.4.16), encoded by GCH1. PMID 10727395.
- 6-[(1S,2R)-1,2-dihydroxy-3-triphosphooxypropyl]-7,8-dihydropterin -> 6-pyruvoyltetrahydropterin + triphosphate in the cytosol. MAR04163 (EC 4.2.3.12), encoded by PTS. PMID 7493990.
- 6-pyruvoyltetrahydropterin + 2 H+ + 2 NADPH <-> 2 NADP+ + tetrahydrobiopterin in the cytosol. MAR04165 (EC 1.1.1.153), encoded by SPR.
- dihydrobiopterin + H+ + NADPH <-> NADP+ + tetrahydrobiopterin in the cytosol. MAR04523 (EC 1.5.1.34), encoded by QDPR. PMID 7317032.
- O2 + tetrahydrobiopterin + tryptophan -> 5-hydroxy-L-tryptophan + dihydrobiopterin + H2O in the cytosol. L-Tryptophan, Tetrahydrobiopterin:Oxygen Oxidoreductase (5-Hydroxylating) (EC 1.14.16.4), encoded by TPH1 or TPH2.
- 5-methyl-THF + dihydrobiopterin -> 5,10-methylene-THF + H+ + tetrahydrobiopterin in the cytosol. MAR08740, no gene assigned. Closed in the default model.
- 6-pyruvoyltetrahydropterin + H+ + NADPH -> 6-lactoyl-5,6,7,8-tetrahydropterin + NADP+ in the cytosol. MAR04166 (EC 1.1.1.153, 1.1.1.220), encoded by SPR. PMID 1883349, 2511841. Closed in the default model.
- 6-lactoyl-5,6,7,8-tetrahydropterin + H+ + NADPH -> NADP+ + tetrahydrobiopterin in the cytosol. MAR04167 (EC 1.1.1.153), encoded by SPR. PMID 1883349. Closed in the default model.
- 6-[(1S,2R)-1,2-dihydroxy-3-triphosphooxypropyl]-7,8-dihydropterin + 3 H2O -> dihydroneopterin + 2 H+ + 3 Pi in the cytosol. MAR04816 (EC 3.1.3.1), encoded by ALPL or ALPP or ALPG or ALPI. PMID 1730777. Closed in the default model.
- 2,5-diaminopyrimidine nucleoside triphosphate + formate + H+ -> formamidopyrimidine nucleoside triphosphate + H2O in the cytosol. MAR04833 (EC 3.5.4.16), encoded by GCH1. PMID 10727395. Closed in the default model.
- GTP + H2O -> 6-[(1S,2R)-1,2-dihydroxy-3-triphosphooxypropyl]-7,8-dihydropterin + formate + H+ in the nucleus. MAR04162 (EC 3.5.4.16), encoded by GCH1. PMID 10727395.
- 6-[(1S,2R)-1,2-dihydroxy-3-triphosphooxypropyl]-7,8-dihydropterin -> 6-pyruvoyltetrahydropterin + triphosphate in the nucleus. MAR08738 (EC 4.2.3.12), encoded by PTS.
- 6-pyruvoyltetrahydropterin + 2 H+ + 2 NADPH -> 2 NADP+ + tetrahydrobiopterin in the nucleus. MAR08739 (EC 1.1.1.153), encoded by SPR.
- 2,5-diaminopyrimidine nucleoside triphosphate + formate + H+ -> formamidopyrimidine nucleoside triphosphate + H2O in the nucleus. MAR04834 (EC 3.5.4.16), encoded by GCH1. PMID 10727395. Closed in the default model.
- GTP + H2O -> formamidopyrimidine nucleoside triphosphate in the cytosol. MAR04169 (EC 3.5.4.16), encoded by GCH1. PMID 10727395. Closed in the default model.
- GTP + H2O -> formamidopyrimidine nucleoside triphosphate in the nucleus. MAR04170 (EC 3.5.4.16), encoded by GCH1. PMID 10727395. Closed in the default model.
- 4alpha-hydroxytetrahydrobiopterin -> H2O + O2-4a-cyclic-tetrahydrobiopterin in the cytosol. MAR04539 (EC 4.2.1.96), encoded by PCBD2 or PCBD1. PMID 10727395, 8921004, 10727395, 10727395, 10727395. Closed in the default model.
- O2-4a-cyclic-tetrahydrobiopterin -> quinonoid dihydrobiopterin in the cytosol. MAR04541 (EC 4.2.1.96), encoded by PCBD2 or PCBD1. Closed in the default model.
- 4alpha-hydroxytetrahydrobiopterin <-> H2O + quinonoid dihydrobiopterin in the cytosol. MAR04543 (EC 4.2.1.96), encoded by PCBD2 or PCBD1. PMID 1988938, 1355046, 10727395.
- 4alpha-hydroxytetrahydrobiopterin -> H2O + O2-4a-cyclic-tetrahydrobiopterin in the nucleus. MAR04540 (EC 4.2.1.96), encoded by PCBD2 or PCBD1. PMID 10727395, 8921004, 10727395, 10727395, 10727395. Closed in the default model.
- O2-4a-cyclic-tetrahydrobiopterin -> quinonoid dihydrobiopterin in the nucleus. MAR04542 (EC 4.2.1.96), encoded by PCBD2 or PCBD1. PMID 8921004. Closed in the default model.
- 4alpha-hydroxytetrahydrobiopterin -> H2O + quinonoid dihydrobiopterin in the nucleus. MAR04544 (EC 4.2.1.96), encoded by PCBD2 or PCBD1. PMID 1988938, 1355046, 10727395. Closed in the default model.
- 2,5-diamino-6-(5-triphosphoryl-3,4-trihydroxy-2-oxopentyl)-amino-4-oxopyrimidine -> 6-[(1S,2R)-1,2-dihydroxy-3-triphosphooxypropyl]-7,8-dihydropterin + H2O in the cytosol. MAR04817 (EC 3.5.4.16), encoded by GCH1. PMID 10727395. Closed in the default model.
- 2,5-diamino-6-(5-triphosphoryl-3,4-trihydroxy-2-oxopentyl)-amino-4-oxopyrimidine -> 6-[(1S,2R)-1,2-dihydroxy-3-triphosphooxypropyl]-7,8-dihydropterin + H2O in the nucleus. MAR04818 (EC 3.5.4.16), encoded by GCH1. PMID 10727395. Closed in the default model.
- 2,5-diamino-6-(5-triphosphoryl-3,4-trihydroxy-2-oxopentyl)-amino-4-oxopyrimidine -> 2,5-diaminopyrimidine nucleoside triphosphate in the cytosol. MAR04835 (EC 3.5.4.16), encoded by GCH1. PMID 10727395. Closed in the default model.
- 2,5-diamino-6-(5-triphosphoryl-3,4-trihydroxy-2-oxopentyl)-amino-4-oxopyrimidine -> 2,5-diaminopyrimidine nucleoside triphosphate in the nucleus. MAR04836 (EC 3.5.4.16), encoded by GCH1. PMID 10727395. Closed in the default model.
- 4alpha-hydroxytetrahydrobiopterin -> dihydrobiopterin + H2O in the cytosol. MAR08538 (EC 4.2.1.96), encoded by PCBD2 or PCBD1. Closed in the default model.

Genes: GCH1, PTS, SPR, QDPR, PCBD2, PCBD1, ALPL, ALPP, ALPG, ALPI, TPH1, TPH2